Thiamine metabolism in Catenulispora acidiphila DSM 44928
Subsystem of KBase model GCF_000024025.1, a genome-scale metabolic model of Catenulispora acidiphila DSM 44928. It holds 6 reactions and 6 genes.
The model file names no subsystems; reactions are grouped by the subsystem or pathway that their identifiers have in BiGG, VMH, KEGG or MetaCyc, so a group may be only a fragment of its pathway.

- ATP + Toxopyrimidine ⇌ ADP + H+ + 4-Amino-5-phosphomethyl-2-methylpyrimidine in the cytosol. ATP:4-amino-5-hydroxymethyl-2-methylpyrimidine 5-phosphotransferase (EC 2.7.1.49), encoded by CACI_RS39685.
- ATP + H+ + 4-Amino-5-phosphomethyl-2-methylpyrimidine ⇌ ADP + 4-Amino-2-methyl-5-diphosphomethylpyrimidine in the cytosol. ATP:4-amino-2-methyl-5-phosphomethylpyrimidine phosphotransferase (EC 2.7.4.7), encoded by CACI_RS39685.
- 4-Methyl-5--2-phosphoethyl-thiazole + 4-Amino-2-methyl-5-diphosphomethylpyrimidine ⇌ PPi + Thiamine phosphate in the cytosol. 2-methyl-4-amino-5-hydroxymethylpyrimidine-diphosphate:4-methyl-5-(2-phosphoethyl)-thiazole 2-methyl-4-aminopyridine-5-methenyltransferase (EC 2.5.1.3), encoded by CACI_RS29695.
- ATP + H+ + Thiamine phosphate ⇌ ADP + TPP in the cytosol. ATP:thiamin-phosphate phosphotransferase (EC 2.7.4.16), encoded by CACI_RS39715.
- Glycine → 3 H+ + Iminoglycine in the cytosol. glycine oxidase (EC 1.4.3.19), encoded by CACI_RS29715 and CACI_RS31305.
- Pyruvate + H+ + Glyceraldehyde3-phosphate → CO2 + 1-deoxy-D-xylulose5-phosphate in the cytosol. 1-Deoxy-D-xylulose-5-phosphate pyruvate-lyase (carboxylating) (EC 2.2.1.7), encoded by CACI_RS31780.

Genes: CACI_RS29695, CACI_RS39685, CACI_RS29715, CACI_RS31305, CACI_RS31780, CACI_RS39715